KT2440-Final (SBRG/Pseudomonas_putida_GEMs): Methylglyoxal Metabolism
Organism: Pseudomonas putida KT2440
3 reactions and 2 genes.
The model file names no subsystems; reactions are grouped by the subsystem or pathway that their identifiers have in BiGG, VMH, KEGG or MetaCyc, so a group may be only a fragment of its pathway.

1. Aminoacetoneoxygen oxidoreductase deaminating flavin containing (AACTOOR), EC 1.4.3.21, 1.4.3.4, 1.4.3.6
   Aminoacetone + H2O + O2 -> Hydrogen peroxide + Methylglyoxal + Ammonium  (cytosol)

2. lactoylglutathione lyase (LGTHL), EC 4.4.1.5
   Reduced glutathione + Methylglyoxal -> (R)-S-Lactoylglutathione  (cytosol)
   Genes: gloA [PP_3766]

3. hydroxyacylglutathione hydrolase (GLYOX), EC 3.1.2.6
   H2O + (R)-S-Lactoylglutathione -> Reduced glutathione + H+ + D-Lactate  (cytosol)
   Genes: gloB [PP_4144]